# Cardiolipin Biosynthesis CL(14:0/14:1(9Z)/14:1(9Z)/28:0) (PW008505)

Organism: Saccharomyces cerevisiae S288C
Source: YMDB

## Reactions of these enzymes among the pathway's metabolites
1. PA(14:0/14:1(9Z)) + Hydrogen Ion + Cytidine triphosphate => Pyrophosphate + CDP-DG(14:0/14:1(9Z)); enzyme: Phosphatidate cytidylyltransferase (CDS1), Phosphatidate cytidylyltransferase, mitochondrial (TAM41)
2. CDP-DG(14:0/14:1(9Z)) + Glycerol 3-phosphate => PGP(16:0/16:0) + Hydrogen Ion + Cytidine monophosphate; enzyme: CDP-diacylglycerol--glycerol-3-phosphate 3-phosphatidyltransferase (PGS1)
3. PGP(16:0/16:0) + water => phosphate + PG(16:0/16:0); enzyme: Phosphatidylglycerophosphatase GEP4, mitochondrial (GEP4)
4. PG(16:0/16:0) + CDP-DG(14:1(9Z)/28:0) => Cytidine monophosphate + Hydrogen Ion + CL(14:0/14:1(9Z)/14:1(9Z)/28:0); enzyme: Cardiolipin synthase (CRD1)
5. CL(14:0/14:1(9Z)/14:1(9Z)/28:0) => 1-MLCL(0:0/14:0/14:1(9Z)/14:1(9Z)); enzyme: Cld1p (N1P9W4)
6. 2-MLCL(14:0/14:1(9Z)/14:1(9Z)/0:0) => CL(14:0/14:1(9Z)/14:1(9Z)/28:0); enzyme: Taz1p (N1NWI7)

## Proteins
Probable 1-acyl-sn-glycerol-3-phosphate acyltransferase (SLC1, YDL052C, P33333); Glycerol-3-phosphate O-acyltransferase 1 (GPT1, YBL011W, P32784); Glycerol-3-phosphate O-acyltransferase 2 (GPT2, YKR067W, P36148); Lysophospholipid acyltransferase (ALE1, YOR175C, Q08548); CDP-diacylglycerol--glycerol-3-phosphate 3-phosphatidyltransferase (PGS1, YCL004W, P25578); Phosphatidate cytidylyltransferase (CDS1, YBR029C, P38221); Cardiolipin synthase (CRD1, YDL142C, Q07560); Lipase 5 (TGL5, YOR081C, Q12043); Lipase 4 (TGL4, YKR089C, P36165); Phosphatidylglycerophosphatase GEP4, mitochondrial (GEP4, YHR100C, P38812); Taz1p (N1NWI7); Cld1p (N1P9W4); Mitochondrial distribution and morphology protein 35 (MDM35, YKL053C-A, O60200); Mitochondrial distribution and morphology protein 10 (MDM10, YAL010C, P18409); Maintenance of mitochondrial morphology protein 1 (MMM1, YLL006W, P41800); Mitochondrial distribution and morphology protein 34 (MDM34, YGL219C, P53083); Phosphatidate cytidylyltransferase, mitochondrial (TAM41, YGR046W, P53230); Protein UPS1, mitochondrial (UPS1, YLR193C, Q05776); Lysophosphatidic acid:oleoyl-CoA acyltransferase 1 (LOA1, YPR139C, Q06508); Mitochondrial distribution and morphology protein 12 (MDM12, YOL009C, Q92328)

## Metabolites
Coenzyme A; Glycerol 3-phosphate; Pyrophosphate; LPA(16:0/0:0); Cytidine triphosphate; Palmityl-CoA; Dihydroxyacetone phosphate; Cytidine monophosphate; NADPH; NADP; hexadec-2-enoyl-CoA; palmitoyl-CoA; hydron; water; phosphate; PA(16:0/16:1(9Z)); CL(14:0/14:1(9Z)/14:1(9Z)/28:0); 1-MLCL(0:0/14:0/14:1(9Z)/14:1(9Z)); 2-MLCL(14:0/14:1(9Z)/14:1(9Z)/0:0); CDP-DG(14:0/14:1(9Z)); CDP-DG(14:1(9Z)/28:0); PA(14:0/14:1(9Z)); PGP(16:0/16:0); PG(16:0/16:0); Glycerone phosphate